lane122s000607_bin.3.o (franciscozorrilla/soil_auxo): Transport, Inner Membrane
Organism: an organism or community that the file does not name
99 reactions and 58 genes.
The model file names no subsystems; reactions are grouped by the subsystem or pathway that their identifiers have in BiGG, VMH, KEGG or MetaCyc, so a group may be only a fragment of its pathway.

- 1,2-Diacyl-sn-glycerol (didodecanoyl, n-C12:0) [periplasm] -> 1,2-Diacyl-sn-glycerol (didodecanoyl, n-C12:0) [cytosol]. 1,2 diacylglycerol transport via flipping (periplasm to cytoplasm, n-C12:0), no gene assigned.
- 1,2-Diacyl-sn-glycerol (ditetradecanoyl, n-C14:0) [periplasm] -> 1,2-Diacyl-sn-glycerol (ditetradecanoyl, n-C14:0) [cytosol]. 1,2 diacylglycerol transport via flipping (periplasm to cytoplasm, n-C14:0), no gene assigned.
- 1,2-Diacyl-sn-glycerol (ditetradec-7-enoyl, n-C14:1) [periplasm] -> 1,2-Diacyl-sn-glycerol (ditetradec-7-enoyl, n-C14:1) [cytosol]. 1,2 diacylglycerol transport via flipping (periplasm to cytoplasm, n-C14:1), no gene assigned.
- 1,2-Diacyl-sn-glycerol (dihexadecanoyl, n-C16:0) [periplasm] -> 1,2-Diacyl-sn-glycerol (dihexadecanoyl, n-C16:0) [cytosol]. 1,2 diacylglycerol transport via flipping (periplasm to cytoplasm, n-C16:0), no gene assigned.
- 1,2-Diacyl-sn-glycerol (dihexadec-9-enoyl, n-C16:1) [periplasm] -> 1,2-Diacyl-sn-glycerol (dihexadec-9-enoyl, n-C16:1) [cytosol]. 1,2 diacylglycerol transport via flipping (periplasm to cytoplasm, n-C16:1), no gene assigned.
- 1,2-Diacyl-sn-glycerol (dioctadecanoyl, n-C18:0) [periplasm] -> 1,2-Diacyl-sn-glycerol (dioctadecanoyl, n-C18:0) [cytosol]. 1,2 diacylglycerol transport via flipping (periplasm to cytoplasm, n-C18:0), no gene assigned.
- 1,2-Diacyl-sn-glycerol (dioctadec-11-enoyl, n-C18:1) [periplasm] -> 1,2-Diacyl-sn-glycerol (dioctadec-11-enoyl, n-C18:1) [cytosol]. 1,2 diacylglycerol transport via flipping (periplasm to cytoplasm, n-C18:1), no gene assigned.
- 2-Acyl-sn-glycero-3-phosphoethanolamine (n-C12:0) [periplasm] -> 2-Acyl-sn-glycero-3-phosphoethanolamine (n-C12:0) [cytosol]. 2-Acyl-sn-glycero-3-phosphoethanolamine (n-C12:0) transporter via facilitated diffusion (periplasm), no gene assigned.
- 2-Acyl-sn-glycero-3-phosphoethanolamine (n-C14:0) [periplasm] -> 2-Acyl-sn-glycero-3-phosphoethanolamine (n-C14:0) [cytosol]. 2-Acyl-sn-glycero-3-phosphoethanolamine (n-C14:0) transporter via facilitated diffusion (periplasm), no gene assigned.
- 2-Acyl-sn-glycero-3-phosphoethanolamine (n-C14:1) [periplasm] -> 2-Acyl-sn-glycero-3-phosphoethanolamine (n-C14:1) [cytosol]. 2-Acyl-sn-glycero-3-phosphoethanolamine (n-C14:1) transporter via facilitated diffusion (periplasm), no gene assigned.
- 2-Acyl-sn-glycero-3-phosphoethanolamine (n-C16:0) [periplasm] -> 2-Acyl-sn-glycero-3-phosphoethanolamine (n-C16:0) [cytosol]. 2-Acyl-sn-glycero-3-phosphoethanolamine (n-C16:0) transporter via facilitated diffusion (periplasm), no gene assigned.
- 2-Acyl-sn-glycero-3-phosphoethanolamine (n-C16:1) [periplasm] -> 2-Acyl-sn-glycero-3-phosphoethanolamine (n-C16:1) [cytosol]. 2-Acyl-sn-glycero-3-phosphoethanolamine (n-C16:1) transporter via facilitated diffusion (periplasm), no gene assigned.
- 2-Acyl-sn-glycero-3-phosphoethanolamine (n-C18:0) [periplasm] -> 2-Acyl-sn-glycero-3-phosphoethanolamine (n-C18:0) [cytosol]. 2-Acyl-sn-glycero-3-phosphoethanolamine (n-C18:0) transporter via facilitated diffusion (periplasm), no gene assigned.
- 2-Acyl-sn-glycero-3-phosphoethanolamine (n-C18:1) [periplasm] -> 2-Acyl-sn-glycero-3-phosphoethanolamine (n-C18:1) [cytosol]. 2-Acyl-sn-glycero-3-phosphoethanolamine (n-C18:1) transporter via facilitated diffusion (periplasm), no gene assigned.
- D-Alanyl-D-alanine [periplasm] + ATP [cytosol] + H2O [cytosol] -> ADP [cytosol] + D-Alanyl-D-alanine [cytosol] + H+ [cytosol] + Phosphate [cytosol]. D-alanyl-D-alanine (DalaDala) transport via ABC system (periplasm), encoded by (k141_38605_flag_0_multi_4_9790_len_2618_2 and k141_88654_flag_1_multi_2_0000_len_2788_3) or (k141_38605_flag_0_multi_4_9790_len_2618_2 and k141_418129_flag_1_multi_1_0000_len_1851_1 and k141_88654_flag_1_multi_2_0000_len_2788_2) or (k141_38605_flag_0_multi_4_9790_len_2618_5 and k141_418129_flag_1_multi_1_0000_len_1851_1 and k141_88654_flag_1_multi_2_0000_len_2788_1) or (k141_418129_flag_1_multi_1_0000_len_1851_1 and k141_88654_flag_1_multi_2_0000_len_2788_1 and k141_88654_flag_1_multi_2_0000_len_2788_2).
- L-Alanine [periplasm] + ATP [cytosol] + H2O [cytosol] -> ADP [cytosol] + L-Alanine [cytosol] + H+ [cytosol] + Phosphate [cytosol]. L-alanine transport via ABC system (periplasm), encoded by (k141_101638_flag_1_multi_2_0000_len_3742_3 and k141_179670_flag_1_multi_2_0000_len_3389_2 and k141_346078_flag_1_multi_2_0000_len_8508_3) or (k141_101638_flag_1_multi_2_0000_len_3742_2 and k141_101638_flag_1_multi_2_0000_len_3742_3 and k141_346078_flag_1_multi_2_0000_len_8508_3 and k141_414295_flag_1_multi_3_0000_len_6719_2) or (k141_101638_flag_1_multi_2_0000_len_3742_3 and k141_179670_flag_1_multi_2_0000_len_3389_2 and k141_346078_flag_1_multi_2_0000_len_8508_3 and k141_414295_flag_1_multi_3_0000_len_6719_2).
- L-Arabinose [periplasm] + ATP [cytosol] + H2O [cytosol] -> ADP [cytosol] + L-Arabinose [cytosol] + H+ [cytosol] + Phosphate [cytosol]. L-arabinose transport via ABC system (periplasm) (EC 3.6.3.17), encoded by k141_349800_flag_1_multi_2_0000_len_1876_1 or k141_624245_flag_1_multi_3_0000_len_4894_5.
- L-Arginine [periplasm] + ATP [cytosol] + H2O [cytosol] -> ADP [cytosol] + L-Arginine [cytosol] + H+ [cytosol] + Phosphate [cytosol]. L-arginine transport via ABC system (periplasm) (EC 3.6.3.21), encoded by k141_217928_flag_1_multi_2_9932_len_7213_5.
- Arsenate [periplasm] + H+ [periplasm] -> Arsenate [cytosol] + H+ [cytosol]. Arsenate reversible transport via symport (periplasm), encoded by k141_328229_flag_1_multi_3_0000_len_4249_1.
- ATP [cytosol] + Butanesulfonate [periplasm] + H2O [cytosol] -> ADP [cytosol] + Butanesulfonate [cytosol] + H+ [cytosol] + Phosphate [cytosol]. Butanesulfonate transport via ABC system (periplasm), encoded by k141_195816_flag_1_multi_2_0000_len_1577_1 or k141_371918_flag_1_multi_1_0000_len_2432_4 or k141_454364_flag_1_multi_2_0000_len_7374_4 or k141_541604_flag_1_multi_3_0000_len_3055_2 or (k141_139170_flag_1_multi_1_0000_len_1986_1 and k141_541604_flag_1_multi_3_0000_len_3055_2) or (k141_371918_flag_1_multi_1_0000_len_2432_4 and k141_563408_flag_1_multi_3_0000_len_2041_1).
- ATP [cytosol] + Cys Gly [periplasm] + H2O [cytosol] -> ADP [cytosol] + Cys Gly [cytosol] + H+ [cytosol] + Phosphate [cytosol]. L-Cysteinylglycine (Cys-Gly) transport via ABC system (periplasm), encoded by (k141_38605_flag_0_multi_4_9790_len_2618_2 and k141_418129_flag_1_multi_1_0000_len_1851_1 and k141_88654_flag_1_multi_2_0000_len_2788_2) or (k141_38605_flag_0_multi_4_9790_len_2618_5 and k141_418129_flag_1_multi_1_0000_len_1851_1 and k141_88654_flag_1_multi_2_0000_len_2788_1) or (k141_418129_flag_1_multi_1_0000_len_1851_1 and k141_88654_flag_1_multi_2_0000_len_2788_1 and k141_88654_flag_1_multi_2_0000_len_2788_2).
- CO2 [periplasm] <-> CO2 [cytosol]. CO2 transporter via diffusion (periplasm), spontaneous (no gene).
- ATP [cytosol] + Copper [periplasm] + H2O [cytosol] -> ADP [cytosol] + Copper [cytosol] + H+ [cytosol] + Phosphate [cytosol]. Copper transport via ABC system (periplasm) (EC 3.6.3.4), encoded by k141_528920_flag_1_multi_3_0000_len_5691_6.
- ATP [cytosol] + L-Cysteine [cytosol] + H2O [cytosol] -> ADP [cytosol] + L-Cysteine [periplasm] + H+ [cytosol] + Phosphate [cytosol]. L-cysteine export via ABC system (cytoplasm to periplasm) (EC 3.6.3.21), encoded by k141_388422_flag_1_multi_3_0000_len_6462_5.
- Carbon monoxide [periplasm] <-> Carbon monoxide [cytosol]. Co transport via diffusion (periplasm to cytosol), spontaneous (no gene).
- ATP [cytosol] + Ethanesulfonate [periplasm] + H2O [cytosol] -> ADP [cytosol] + Ethanesulfonate [cytosol] + H+ [cytosol] + Phosphate [cytosol]. Ethanesulfonate transport via ABC system (periplasm), encoded by k141_195816_flag_1_multi_2_0000_len_1577_1 or k141_371918_flag_1_multi_1_0000_len_2432_4 or k141_454364_flag_1_multi_2_0000_len_7374_4 or k141_541604_flag_1_multi_3_0000_len_3055_2 or (k141_139170_flag_1_multi_1_0000_len_1986_1 and k141_541604_flag_1_multi_3_0000_len_3055_2).
- ATP [cytosol] + Enterochelin [cytosol] + H2O [cytosol] -> ADP [cytosol] + Enterochelin [periplasm] + H+ [cytosol] + Phosphate [cytosol]. Enterochelin transport2 via ABC system periplasm, encoded by k141_338566_flag_1_multi_4_0000_len_2590_2.
- Enterochelin [cytosol] + H+ [periplasm] -> Enterochelin [periplasm] + H+ [cytosol]. Enterochelin transport (secretion), encoded by k141_361613_flag_1_multi_3_0000_len_5519_4 or k141_607447_flag_1_multi_3_0000_len_5980_3.
- ATP [cytosol] + Sn-Glycero-3-phosphocholine [periplasm] + H2O [cytosol] -> ADP [cytosol] + Sn-Glycero-3-phosphocholine [cytosol] + H+ [cytosol] + Phosphate [cytosol]. Sn-glycerol-3-phosphocholine transport via ABC system (periplasm), encoded by k141_267989_flag_1_multi_2_0000_len_1738_1 and k141_530442_flag_1_multi_3_0000_len_4155_2.
- ATP [cytosol] + Sn-Glycero-3-phosphoethanolamine [periplasm] + H2O [cytosol] -> ADP [cytosol] + Sn-Glycero-3-phosphoethanolamine [cytosol] + H+ [cytosol] + Phosphate [cytosol]. Sn-glycerol-3-phosphoethanolamine transport via ABC system (periplasm), encoded by k141_267989_flag_1_multi_2_0000_len_1738_1 and k141_530442_flag_1_multi_3_0000_len_4155_2.
- ATP [cytosol] + Glycerophosphoglycerol [periplasm] + H2O [cytosol] -> ADP [cytosol] + Glycerophosphoglycerol [cytosol] + H+ [cytosol] + Phosphate [cytosol]. Sn-glycerol-3-phosphoglycerol transport via ABC system (periplasm), encoded by k141_267989_flag_1_multi_2_0000_len_1738_1 and k141_530442_flag_1_multi_3_0000_len_4155_2.
- D-Galactose [periplasm] + H+ [periplasm] -> D-Galactose [cytosol] + H+ [cytosol]. D-galactose transport in via proton symport (periplasm), no gene assigned.
- L-Glutamate [periplasm] + Sodium [periplasm] -> L-Glutamate [cytosol] + Sodium [cytosol]. Na+/glutamate symport (periplasm), no gene assigned.
- ATP [cytosol] + Glycerol 3-phosphate [periplasm] + H2O [cytosol] -> ADP [cytosol] + Glycerol 3-phosphate [cytosol] + H+ [cytosol] + Phosphate [cytosol]. Sn-Glycerol 3-phosphate transport via ABC system (periplasm) (EC 3.6.3.20), encoded by k141_267989_flag_1_multi_2_0000_len_1738_1 and k141_530442_flag_1_multi_3_0000_len_4155_2.
- Glycerol [cytosol] <-> Glycerol [periplasm]. Glycerol transport via channel (periplasm), spontaneous (no gene).
- H2O [periplasm] <-> H2O [cytosol]. H2O transport via diffusion (periplasm), encoded by k141_317168_flag_1_multi_1_8519_len_5720_1 (can also be spontaneous).
- ATP [cytosol] + H2O [cytosol] + L-Isoleucine [periplasm] -> ADP [cytosol] + H+ [cytosol] + L-Isoleucine [cytosol] + Phosphate [cytosol]. L-isoleucine transport via ABC system (periplasm), encoded by (k141_101638_flag_1_multi_2_0000_len_3742_2 and k141_101638_flag_1_multi_2_0000_len_3742_3 and k141_235159_flag_1_multi_1_0000_len_2101_1) or (k141_101638_flag_1_multi_2_0000_len_3742_3 and k141_179670_flag_1_multi_2_0000_len_3389_2 and k141_346078_flag_1_multi_2_0000_len_8508_3) or (k141_101638_flag_1_multi_2_0000_len_3742_2 and k141_101638_flag_1_multi_2_0000_len_3742_3 and k141_346078_flag_1_multi_2_0000_len_8508_3 and k141_414295_flag_1_multi_3_0000_len_6719_2) or (k141_101638_flag_1_multi_2_0000_len_3742_3 and k141_179670_flag_1_multi_2_0000_len_3389_2 and k141_346078_flag_1_multi_2_0000_len_8508_3 and k141_414295_flag_1_multi_3_0000_len_6719_2) or (k141_101638_flag_1_multi_2_0000_len_3742_3 and k141_346078_flag_1_multi_2_0000_len_8508_3 and k141_346078_flag_1_multi_2_0000_len_8508_4 and k141_414295_flag_1_multi_3_0000_len_6719_2).
- ATP [cytosol] + H2O [cytosol] + Isethionic acid [periplasm] -> ADP [cytosol] + H+ [cytosol] + Isethionic acid [cytosol] + Phosphate [cytosol]. Isethionate transport via ABC system (periplasm), encoded by k141_195816_flag_1_multi_2_0000_len_1577_1 or k141_371918_flag_1_multi_1_0000_len_2432_4 or k141_454364_flag_1_multi_2_0000_len_7374_4 or k141_541604_flag_1_multi_3_0000_len_3055_2 or (k141_139170_flag_1_multi_1_0000_len_1986_1 and k141_541604_flag_1_multi_3_0000_len_3055_2) or (k141_371918_flag_1_multi_1_0000_len_2432_4 and k141_563408_flag_1_multi_3_0000_len_2041_1).
- ATP [cytosol] + H2O [cytosol] + L-Leucine [periplasm] -> ADP [cytosol] + H+ [cytosol] + L-Leucine [cytosol] + Phosphate [cytosol]. L-leucine transport via ABC system (periplasm), encoded by (k141_101638_flag_1_multi_2_0000_len_3742_2 and k141_101638_flag_1_multi_2_0000_len_3742_3 and k141_235159_flag_1_multi_1_0000_len_2101_1) or (k141_101638_flag_1_multi_2_0000_len_3742_3 and k141_179670_flag_1_multi_2_0000_len_3389_2 and k141_346078_flag_1_multi_2_0000_len_8508_3) or (k141_101638_flag_1_multi_2_0000_len_3742_2 and k141_101638_flag_1_multi_2_0000_len_3742_3 and k141_346078_flag_1_multi_2_0000_len_8508_3 and k141_414295_flag_1_multi_3_0000_len_6719_2) or (k141_101638_flag_1_multi_2_0000_len_3742_3 and k141_179670_flag_1_multi_2_0000_len_3389_2 and k141_346078_flag_1_multi_2_0000_len_8508_3 and k141_414295_flag_1_multi_3_0000_len_6719_2) or (k141_101638_flag_1_multi_2_0000_len_3742_3 and k141_346078_flag_1_multi_2_0000_len_8508_3 and k141_346078_flag_1_multi_2_0000_len_8508_4 and k141_414295_flag_1_multi_3_0000_len_6719_2).
- ATP [cytosol] + H2O [cytosol] + Maltohexaose [periplasm] -> ADP [cytosol] + H+ [cytosol] + Maltohexaose [cytosol] + Phosphate [cytosol]. Maltohexaose transport via ABC system (periplasm), encoded by k141_29148_flag_1_multi_2_0000_len_2465_2.
- ATP [cytosol] + H2O [cytosol] + Maltopentaose [periplasm] -> ADP [cytosol] + H+ [cytosol] + Maltopentaose [cytosol] + Phosphate [cytosol]. Maltopentaose transport via ABC system (periplasm), encoded by k141_29148_flag_1_multi_2_0000_len_2465_2.
- ATP [cytosol] + H2O [cytosol] + L-Methionine [periplasm] -> ADP [cytosol] + H+ [cytosol] + L-Methionine [cytosol] + Phosphate [cytosol]. L-methionine transport via ABC system (periplasm), encoded by k141_537428_flag_1_multi_3_0000_len_12099_6.
- ATP [cytosol] + H2O [cytosol] + 1,2-didodecanoyl-sn-glycerol 3-phosphate [cytosol] -> ADP [cytosol] + H+ [cytosol] + 1,2-didodecanoyl-sn-glycerol 3-phosphate [periplasm] + Phosphate [cytosol]. Phosphatidate transport via ABC system (n-C12:0, periplasm), encoded by k141_599574_flag_1_multi_3_0000_len_3185_2.
- ATP [cytosol] + H2O [cytosol] + 1,2-ditetradecanoyl-sn-glycerol 3-phosphate [cytosol] -> ADP [cytosol] + H+ [cytosol] + 1,2-ditetradecanoyl-sn-glycerol 3-phosphate [periplasm] + Phosphate [cytosol]. Phosphatidate transport via ABC system (n-C14:0, periplasm), encoded by k141_599574_flag_1_multi_3_0000_len_3185_2.
- ATP [cytosol] + H2O [cytosol] + 1,2-ditetradec-7-enoyl-sn-glycerol 3-phosphate [cytosol] -> ADP [cytosol] + H+ [cytosol] + 1,2-ditetradec-7-enoyl-sn-glycerol 3-phosphate [periplasm] + Phosphate [cytosol]. Phosphatidate transport via ABC system (n-C14:1, periplasm), encoded by k141_599574_flag_1_multi_3_0000_len_3185_2.
- ATP [cytosol] + H2O [cytosol] + 1,2-dihexadecanoyl-sn-glycerol 3-phosphate [cytosol] -> ADP [cytosol] + H+ [cytosol] + 1,2-dihexadecanoyl-sn-glycerol 3-phosphate [periplasm] + Phosphate [cytosol]. Phosphatidate transport via ABC system (n-C16:0, periplasm), encoded by k141_599574_flag_1_multi_3_0000_len_3185_2.
- ATP [cytosol] + H2O [cytosol] + 1,2-dihexadec-9-enoyl-sn-glycerol 3-phosphate [cytosol] -> ADP [cytosol] + H+ [cytosol] + 1,2-dihexadec-9-enoyl-sn-glycerol 3-phosphate [periplasm] + Phosphate [cytosol]. Phosphatidate transport via ABC system (n-C16:1, periplasm), encoded by k141_599574_flag_1_multi_3_0000_len_3185_2.
- ATP [cytosol] + H2O [cytosol] + 1,2-dioctadecanoyl-sn-glycerol 3-phosphate [cytosol] -> ADP [cytosol] + H+ [cytosol] + 1,2-dioctadecanoyl-sn-glycerol 3-phosphate [periplasm] + Phosphate [cytosol]. Phosphatidate transport via ABC system (n-C18:0, periplasm), encoded by k141_599574_flag_1_multi_3_0000_len_3185_2.
- ATP [cytosol] + H2O [cytosol] + 1,2-dioctadec-11-enoyl-sn-glycerol 3-phosphate [cytosol] -> ADP [cytosol] + H+ [cytosol] + 1,2-dioctadec-11-enoyl-sn-glycerol 3-phosphate [periplasm] + Phosphate [cytosol]. Phosphatidate transport via ABC system (n-C18:1, periplasm), encoded by k141_599574_flag_1_multi_3_0000_len_3185_2.
- ATP [cytosol] + H2O [cytosol] + Phosphatidylethanolamine (didodecanoyl, n-C12:0) [cytosol] -> ADP [cytosol] + H+ [cytosol] + Phosphatidylethanolamine (didodecanoyl, n-C12:0) [periplasm] + Phosphate [cytosol]. Phosphatidylethanolamine transport via ABC system (n-C12:0, periplasm), encoded by k141_599574_flag_1_multi_3_0000_len_3185_2.
- ATP [cytosol] + H2O [cytosol] + Phosphatidylethanolamine (ditetradecanoyl, n-C14:0) [cytosol] -> ADP [cytosol] + H+ [cytosol] + Phosphatidylethanolamine (ditetradecanoyl, n-C14:0) [periplasm] + Phosphate [cytosol]. Phosphatidylethanolamine transport via ABC system (n-C14:0, periplasm), encoded by k141_599574_flag_1_multi_3_0000_len_3185_2.
- ATP [cytosol] + H2O [cytosol] + Phosphatidylethanolamine (ditetradec-7-enoyl, n-C14:1) [cytosol] -> ADP [cytosol] + H+ [cytosol] + Phosphatidylethanolamine (ditetradec-7-enoyl, n-C14:1) [periplasm] + Phosphate [cytosol]. Phosphatidylethanolamine transport via ABC system (n-C14:1, periplasm), encoded by k141_599574_flag_1_multi_3_0000_len_3185_2.
- ATP [cytosol] + H2O [cytosol] + Phosphatidylethanolamine (dihexadecanoyl, n-C16:0) [cytosol] -> ADP [cytosol] + H+ [cytosol] + Phosphatidylethanolamine (dihexadecanoyl, n-C16:0) [periplasm] + Phosphate [cytosol]. Phosphatidylethanolamine transport via ABC system (n-C16:0, periplasm), encoded by k141_599574_flag_1_multi_3_0000_len_3185_2.
- ATP [cytosol] + H2O [cytosol] + Phosphatidylethanolamine (dihexadec-9enoyl, n-C16:1) [cytosol] -> ADP [cytosol] + H+ [cytosol] + Phosphatidylethanolamine (dihexadec-9enoyl, n-C16:1) [periplasm] + Phosphate [cytosol]. Phosphatidylethanolamine transport via ABC system (n-C16:1, periplasm), encoded by k141_599574_flag_1_multi_3_0000_len_3185_2.
- ATP [cytosol] + H2O [cytosol] + Phosphatidylethanolamine (dioctadecanoyl, n-C18:0) [cytosol] -> ADP [cytosol] + H+ [cytosol] + Phosphatidylethanolamine (dioctadecanoyl, n-C18:0) [periplasm] + Phosphate [cytosol]. Phosphatidylethanolamine transport via ABC system (n-C18:0, periplasm), encoded by k141_599574_flag_1_multi_3_0000_len_3185_2.
- ATP [cytosol] + H2O [cytosol] + Phosphatidylethanolamine (dioctadec-11-enoyl, n-C18:1) [cytosol] -> ADP [cytosol] + H+ [cytosol] + Phosphatidylethanolamine (dioctadec-11-enoyl, n-C18:1) [periplasm] + Phosphate [cytosol]. Phosphatidylethanolamine transport via ABC system (n-C18:1, periplasm), encoded by k141_599574_flag_1_multi_3_0000_len_3185_2.
- ATP [cytosol] + H2O [cytosol] + Phosphatidylglycerol (didodecanoyl, n-C12:0) [cytosol] -> ADP [cytosol] + H+ [cytosol] + Phosphatidylglycerol (didodecanoyl, n-C12:0) [periplasm] + Phosphate [cytosol]. Phosphatidylglycerol transport via ABC system (n-C12:0, periplasm), encoded by k141_599574_flag_1_multi_3_0000_len_3185_2.
- ATP [cytosol] + H2O [cytosol] + Phosphatidylglycerol (ditetradecanoyl, n-C14:0) [cytosol] -> ADP [cytosol] + H+ [cytosol] + Phosphatidylglycerol (ditetradecanoyl, n-C14:0) [periplasm] + Phosphate [cytosol]. Phosphatidylglycerol transport via ABC system (n-C14:0, periplasm), encoded by k141_599574_flag_1_multi_3_0000_len_3185_2.
- ATP [cytosol] + H2O [cytosol] + Phosphatidylglycerol (ditetradec-7-enoyl, n-C14:1) [cytosol] -> ADP [cytosol] + H+ [cytosol] + Phosphatidylglycerol (ditetradec-7-enoyl, n-C14:1) [periplasm] + Phosphate [cytosol]. Phosphatidylglycerol transport via ABC system (n-C14:1, periplasm), encoded by k141_599574_flag_1_multi_3_0000_len_3185_2.
- ATP [cytosol] + H2O [cytosol] + Phosphatidylglycerol (dihexadecanoyl, n-C16:0) [cytosol] -> ADP [cytosol] + H+ [cytosol] + Phosphatidylglycerol (dihexadecanoyl, n-C16:0) [periplasm] + Phosphate [cytosol]. Phosphatidylglycerol transport via ABC system (n-C16:0, periplasm), encoded by k141_599574_flag_1_multi_3_0000_len_3185_2.
- ATP [cytosol] + H2O [cytosol] + Phosphatidylglycerol (dihexadec-9-enoyl, n-C16:1) [cytosol] -> ADP [cytosol] + H+ [cytosol] + Phosphatidylglycerol (dihexadec-9-enoyl, n-C16:1) [periplasm] + Phosphate [cytosol]. Phosphatidylglycerol transport via ABC system (n-C16:1, periplasm), encoded by k141_599574_flag_1_multi_3_0000_len_3185_2.
- ATP [cytosol] + H2O [cytosol] + Phosphatidylglycerol (dioctadecanoyl, n-C18:0) [cytosol] -> ADP [cytosol] + H+ [cytosol] + Phosphatidylglycerol (dioctadecanoyl, n-C18:0) [periplasm] + Phosphate [cytosol]. Phosphatidylglycerol transport via ABC system (n-C18:0, periplasm), encoded by k141_599574_flag_1_multi_3_0000_len_3185_2.
- ATP [cytosol] + H2O [cytosol] + Phosphatidylglycerol (dioctadec-11-enoyl, n-C18:1) [cytosol] -> ADP [cytosol] + H+ [cytosol] + Phosphatidylglycerol (dioctadec-11-enoyl, n-C18:1) [periplasm] + Phosphate [cytosol]. Phosphatidylglycerol transport via ABC system (n-C18:1, periplasm), encoded by k141_599574_flag_1_multi_3_0000_len_3185_2.
- ATP [cytosol] + H2O [cytosol] + Phosphatidylglycerophosphate (didodecanoyl, n-C12:0) [cytosol] -> ADP [cytosol] + H+ [cytosol] + Phosphatidylglycerophosphate (didodecanoyl, n-C12:0) [periplasm] + Phosphate [cytosol]. Phosphatidylglycerophosphate transport via ABC system (n-C12:0, periplasm), encoded by k141_599574_flag_1_multi_3_0000_len_3185_2.
- ATP [cytosol] + H2O [cytosol] + Phosphatidylglycerophosphate (ditetradecanoyl, n-C14:0) [cytosol] -> ADP [cytosol] + H+ [cytosol] + Phosphatidylglycerophosphate (ditetradecanoyl, n-C14:0) [periplasm] + Phosphate [cytosol]. Phosphatidylglycerophosphate transport via ABC system (n-C14:0, periplasm), encoded by k141_599574_flag_1_multi_3_0000_len_3185_2.
- ATP [cytosol] + H2O [cytosol] + Phosphatidylglycerophosphate (ditetradec-7-enoyl, n-C14:1) [cytosol] -> ADP [cytosol] + H+ [cytosol] + Phosphatidylglycerophosphate (ditetradec-7-enoyl, n-C14:1) [periplasm] + Phosphate [cytosol]. Phosphatidylglycerophosphate transport via ABC system (n-C14:1, periplasm), encoded by k141_599574_flag_1_multi_3_0000_len_3185_2.
- ATP [cytosol] + H2O [cytosol] + Phosphatidylglycerophosphate (dihexadecanoyl, n-C16:0) [cytosol] -> ADP [cytosol] + H+ [cytosol] + Phosphatidylglycerophosphate (dihexadecanoyl, n-C16:0) [periplasm] + Phosphate [cytosol]. Phosphatidylglycerophosphate transport via ABC system (n-C16:0, periplasm), encoded by k141_599574_flag_1_multi_3_0000_len_3185_2.
- ATP [cytosol] + H2O [cytosol] + Phosphatidylglycerophosphate (dihexadec-9-enoyl, n-C16:1) [cytosol] -> ADP [cytosol] + H+ [cytosol] + Phosphatidylglycerophosphate (dihexadec-9-enoyl, n-C16:1) [periplasm] + Phosphate [cytosol]. Phosphatidylglycerophosphate transport via ABC system (n-C16:1, periplasm), encoded by k141_599574_flag_1_multi_3_0000_len_3185_2.
- ATP [cytosol] + H2O [cytosol] + Phosphatidylglycerophosphate (dioctadecanoyl, n-C18:0) [cytosol] -> ADP [cytosol] + H+ [cytosol] + Phosphatidylglycerophosphate (dioctadecanoyl, n-C18:0) [periplasm] + Phosphate [cytosol]. Phosphatidylglycerophosphate transport via ABC system (n-C18:0, periplasm), encoded by k141_599574_flag_1_multi_3_0000_len_3185_2.
- ATP [cytosol] + H2O [cytosol] + Phosphatidylglycerophosphate (dioctadec-11-enoyl, n-C18:1) [cytosol] -> ADP [cytosol] + H+ [cytosol] + Phosphatidylglycerophosphate (dioctadec-11-enoyl, n-C18:1) [periplasm] + Phosphate [cytosol]. Phosphatidylglycerophosphate transport via ABC system (n-C18:1, periplasm), encoded by k141_599574_flag_1_multi_3_0000_len_3185_2.
- H2O [cytosol] + Diphosphate [cytosol] -> H+ [periplasm] + 2 Phosphate [cytosol]. Inorganic diphosphatase (one proton translocation) (periplasm) (EC 3.6.1.1), encoded by k141_551802_flag_1_multi_2_0000_len_3660_2.
- ATP [cytosol] + H2O [cytosol] + L-Prolinylglycine [periplasm] -> ADP [cytosol] + H+ [cytosol] + Phosphate [cytosol] + L-Prolinylglycine [cytosol]. L-Prolinylglycine (Pro-Gly) transport via ABC system (periplasm), encoded by (k141_38605_flag_0_multi_4_9790_len_2618_2 and k141_418129_flag_1_multi_1_0000_len_1851_1 and k141_88654_flag_1_multi_2_0000_len_2788_2) or (k141_38605_flag_0_multi_4_9790_len_2618_5 and k141_418129_flag_1_multi_1_0000_len_1851_1 and k141_88654_flag_1_multi_2_0000_len_2788_1) or (k141_418129_flag_1_multi_1_0000_len_1851_1 and k141_88654_flag_1_multi_2_0000_len_2788_1 and k141_88654_flag_1_multi_2_0000_len_2788_2).
- ATP [cytosol] + H2O [cytosol] + Putrescine [periplasm] -> ADP [cytosol] + H+ [cytosol] + Phosphate [cytosol] + Putrescine [cytosol]. Putrescine transport via ABC system (periplasm) (EC 3.6.3.31), encoded by (k141_23730_flag_1_multi_3_0000_len_9518_5 and k141_23730_flag_1_multi_3_0000_len_9518_6) or (k141_11733_flag_1_multi_3_0000_len_3394_2 and k141_11733_flag_1_multi_3_0000_len_3394_3 and k141_713828_flag_1_multi_3_0000_len_3076_3) or (k141_23730_flag_1_multi_3_0000_len_9518_3 and k141_23730_flag_1_multi_3_0000_len_9518_5 and k141_23730_flag_1_multi_3_0000_len_9518_6) or (k141_11733_flag_1_multi_3_0000_len_3394_1 and k141_11733_flag_1_multi_3_0000_len_3394_2 and k141_592174_flag_1_multi_3_0000_len_12777_10 and k141_713828_flag_1_multi_3_0000_len_3076_3) or (k141_11733_flag_1_multi_3_0000_len_3394_2 and k141_592174_flag_1_multi_3_0000_len_12777_10 and k141_592174_flag_1_multi_3_0000_len_12777_8 and k141_713828_flag_1_multi_3_0000_len_3076_3) or (k141_23730_flag_1_multi_3_0000_len_9518_3 and k141_23730_flag_1_multi_3_0000_len_9518_4 and k141_23730_flag_1_multi_3_0000_len_9518_5 and k141_23730_flag_1_multi_3_0000_len_9518_6).
- ATP [cytosol] + H2O [cytosol] + D-Ribose [periplasm] -> ADP [cytosol] + H+ [cytosol] + Phosphate [cytosol] + D-Ribose [cytosol]. D-ribose transport via ABC system (periplasm) (EC 3.6.3.17), encoded by k141_349800_flag_1_multi_2_0000_len_1876_1 or k141_624245_flag_1_multi_3_0000_len_4894_5 or (k141_157775_flag_1_multi_2_0000_len_2132_1 and k141_349800_flag_1_multi_2_0000_len_1876_1) or (k141_157775_flag_1_multi_2_0000_len_2132_1 and k141_196028_flag_1_multi_2_0000_len_1548_2 and k141_349800_flag_1_multi_2_0000_len_1876_1).
- ATP [cytosol] + H2O [cytosol] + Salmochelin-S4 [cytosol] -> ADP [cytosol] + H+ [cytosol] + Phosphate [cytosol] + Salmochelin-S4 [periplasm]. Salmochelin S4 transport via ABC system periplasm, encoded by k141_338566_flag_1_multi_4_0000_len_2590_2.
- ATP [cytosol] + H2O [cytosol] + Sulfite [periplasm] -> ADP [cytosol] + H+ [cytosol] + Phosphate [cytosol] + Sulfite [cytosol]. Sulfite transport via ABC system (periplasm), encoded by k141_29148_flag_1_multi_2_0000_len_2465_2.
- ATP [cytosol] + H2O [cytosol] + Spermidine [periplasm] -> ADP [cytosol] + H+ [cytosol] + Phosphate [cytosol] + Spermidine [cytosol]. Spermidine transport via ABC system (periplasm) (EC 3.6.3.31), encoded by (k141_23730_flag_1_multi_3_0000_len_9518_5 and k141_23730_flag_1_multi_3_0000_len_9518_6) or (k141_23730_flag_1_multi_3_0000_len_9518_3 and k141_23730_flag_1_multi_3_0000_len_9518_5 and k141_23730_flag_1_multi_3_0000_len_9518_6) or (k141_11733_flag_1_multi_3_0000_len_3394_1 and k141_11733_flag_1_multi_3_0000_len_3394_2 and k141_592174_flag_1_multi_3_0000_len_12777_10 and k141_713828_flag_1_multi_3_0000_len_3076_3) or (k141_11733_flag_1_multi_3_0000_len_3394_2 and k141_592174_flag_1_multi_3_0000_len_12777_10 and k141_592174_flag_1_multi_3_0000_len_12777_8 and k141_713828_flag_1_multi_3_0000_len_3076_3) or (k141_23730_flag_1_multi_3_0000_len_9518_3 and k141_23730_flag_1_multi_3_0000_len_9518_4 and k141_23730_flag_1_multi_3_0000_len_9518_5 and k141_23730_flag_1_multi_3_0000_len_9518_6).
- ATP [cytosol] + H2O [cytosol] + Sulfoacetate [periplasm] -> ADP [cytosol] + H+ [cytosol] + Phosphate [cytosol] + Sulfoacetate [cytosol]. Sulfoacetate transport via ABC system (periplasm), encoded by k141_195816_flag_1_multi_2_0000_len_1577_1 or k141_371918_flag_1_multi_1_0000_len_2432_4 or k141_454364_flag_1_multi_2_0000_len_7374_4 or k141_541604_flag_1_multi_3_0000_len_3055_2 or (k141_139170_flag_1_multi_1_0000_len_1986_1 and k141_541604_flag_1_multi_3_0000_len_3055_2).
- ATP [cytosol] + H2O [cytosol] + Taurine [periplasm] -> ADP [cytosol] + H+ [cytosol] + Phosphate [cytosol] + Taurine [cytosol]. Taurine transport via ABC system (periplasm) (EC 3.6.3.36), encoded by k141_195816_flag_1_multi_2_0000_len_1577_1 or k141_371918_flag_1_multi_1_0000_len_2432_4 or (k141_371918_flag_1_multi_1_0000_len_2432_4 and k141_563408_flag_1_multi_3_0000_len_2041_1).
- ATP [cytosol] + H2O [cytosol] + L-Valine [periplasm] -> ADP [cytosol] + H+ [cytosol] + Phosphate [cytosol] + L-Valine [cytosol]. L-valine transport via ABC system (periplasm), encoded by (k141_101638_flag_1_multi_2_0000_len_3742_2 and k141_101638_flag_1_multi_2_0000_len_3742_3 and k141_235159_flag_1_multi_1_0000_len_2101_1) or (k141_101638_flag_1_multi_2_0000_len_3742_3 and k141_179670_flag_1_multi_2_0000_len_3389_2 and k141_346078_flag_1_multi_2_0000_len_8508_3) or (k141_101638_flag_1_multi_2_0000_len_3742_2 and k141_101638_flag_1_multi_2_0000_len_3742_3 and k141_346078_flag_1_multi_2_0000_len_8508_3 and k141_414295_flag_1_multi_3_0000_len_6719_2) or (k141_101638_flag_1_multi_2_0000_len_3742_3 and k141_179670_flag_1_multi_2_0000_len_3389_2 and k141_346078_flag_1_multi_2_0000_len_8508_3 and k141_414295_flag_1_multi_3_0000_len_6719_2) or (k141_101638_flag_1_multi_2_0000_len_3742_3 and k141_346078_flag_1_multi_2_0000_len_8508_3 and k141_346078_flag_1_multi_2_0000_len_8508_4 and k141_414295_flag_1_multi_3_0000_len_6719_2).
- H+ [periplasm] + L-Valine [periplasm] -> H+ [cytosol] + L-Valine [cytosol]. L-valine reversible transport via proton symport (periplasm), encoded by k141_719843_flag_1_multi_2_0000_len_4585_3.
- 1,5-Diaminopentane [cytosol] + H+ [periplasm] + L-Lysine [periplasm] -> 1,5-Diaminopentane [periplasm] + H+ [cytosol] + L-Lysine [cytosol]. Lysine/Cadaverine antiporter (periplasm), no gene assigned.
- H+ [periplasm] + L-Lysine [cytosol] -> H+ [cytosol] + L-Lysine [periplasm]. L-lysine transport out via proton antiport (cytoplasm to periplasm), encoded by k141_611694_flag_1_multi_2_0000_len_4896_1.
- ATP [cytosol] + Choline [periplasm] + H2O [cytosol] -> ADP [cytosol] + Choline [cytosol] + H+ [cytosol] + Phosphate [cytosol]. Choline transport via ABC system (periplasm), encoded by k141_646904_flag_1_multi_3_0000_len_3012_3 or (k141_646904_flag_1_multi_3_0000_len_3012_3 and k141_704920_flag_1_multi_3_0000_len_9342_4).
- Choline [cytosol] + H+ [periplasm] -> Choline [periplasm] + H+ [cytosol]. Choline transport via proton antiport (periplasm), no gene assigned.
- ATP [cytosol] + Chromate [periplasm] + H2O [cytosol] -> ADP [cytosol] + Chromate [cytosol] + H+ [cytosol] + Phosphate [cytosol]. Chromate transport via ABC system (periplasm), encoded by k141_29148_flag_1_multi_2_0000_len_2465_2.
- Chromate [cytosol] + H+ [periplasm] -> Chromate [periplasm] + H+ [cytosol]. Chromate transport out via proton antiport (cytoplasm to periplasm), no gene assigned.
- D Arabinose [periplasm] + ATP [cytosol] + H2O [cytosol] -> ADP [cytosol] + D Arabinose [cytosol] + H+ [cytosol] + Phosphate [cytosol]. D-arabinose transport via ABC system (periplasm), encoded by k141_624245_flag_1_multi_3_0000_len_4894_5.
- D Arabinose [cytosol] + H+ [periplasm] -> D Arabinose [periplasm] + H+ [cytosol]. D-arabinose transport via proton antiport (periplasm), no gene assigned.
- ATP [cytosol] + Glycine betaine [periplasm] + H2O [cytosol] -> ADP [cytosol] + Glycine betaine [cytosol] + H+ [cytosol] + Phosphate [cytosol]. Glycine betaine transport via ABC system (periplasm), encoded by k141_646904_flag_1_multi_3_0000_len_3012_3 or (k141_646904_flag_1_multi_3_0000_len_3012_3 and k141_704920_flag_1_multi_3_0000_len_9342_4).
- Glycine betaine [cytosol] + H+ [periplasm] -> Glycine betaine [periplasm] + H+ [cytosol]. Glycine betaine transport via proton antiport (periplasm), no gene assigned.
- ATP [cytosol] + Reduced glutathione [cytosol] + H2O [cytosol] -> ADP [cytosol] + Reduced glutathione [periplasm] + H+ [cytosol] + Phosphate [cytosol]. Glutathione export via ABC system (cytoplasm to periplasm), encoded by k141_388422_flag_1_multi_3_0000_len_6462_5 or k141_539439_flag_1_multi_3_0000_len_4539_1.
- ATP [cytosol] + Reduced glutathione [periplasm] + H2O [cytosol] -> ADP [cytosol] + Reduced glutathione [cytosol] + H+ [cytosol] + Phosphate [cytosol]. Reduced glutathione via ABC system (periplasm), encoded by (k141_531850_flag_0_multi_2_0000_len_3324_3 and k141_88654_flag_1_multi_2_0000_len_2788_2 and k141_88654_flag_1_multi_2_0000_len_2788_3) or (k141_110522_flag_1_multi_2_0000_len_2286_2 and k141_531850_flag_0_multi_2_0000_len_3324_3 and k141_88654_flag_1_multi_2_0000_len_2788_2 and k141_88654_flag_1_multi_2_0000_len_2788_3).
- H+ [periplasm] + L-Homoserine [cytosol] -> H+ [cytosol] + L-Homoserine [periplasm]. L-homoserineserine efflux via proton symport, encoded by k141_224841_flag_1_multi_3_0000_len_2088_2.
- H+ [periplasm] + L-Homoserine [periplasm] -> H+ [cytosol] + L-Homoserine [cytosol]. L homoserine via proton symport, no gene assigned.
- ATP [cytosol] + H2O [cytosol] + Protoheme [periplasm] -> ADP [cytosol] + H+ [cytosol] + Protoheme [cytosol] + Phosphate [cytosol]. Protoheme transport via ABC system  periplasm to cytosol, no gene assigned.
- ATP [cytosol] + H2O [cytosol] + Protoheme [cytosol] -> ADP [cytosol] + H+ [cytosol] + Protoheme [periplasm] + Phosphate [cytosol]. Protoheme transport via ABC system (periplasm) (EC 3.6.3.41), encoded by (k141_557599_flag_1_multi_3_0000_len_7152_4 and k141_557599_flag_1_multi_3_0000_len_7152_6) or (k141_557599_flag_1_multi_3_0000_len_7152_4 and k141_557599_flag_1_multi_3_0000_len_7152_5 and k141_557599_flag_1_multi_3_0000_len_7152_6).
- ATP [cytosol] + H2O [cytosol] + L-Threonine [periplasm] -> ADP [cytosol] + H+ [cytosol] + Phosphate [cytosol] + L-Threonine [cytosol]. L-threonine transport via ABC system (periplasm), encoded by (k141_101638_flag_1_multi_2_0000_len_3742_3 and k141_179670_flag_1_multi_2_0000_len_3389_2 and k141_346078_flag_1_multi_2_0000_len_8508_3) or (k141_101638_flag_1_multi_2_0000_len_3742_2 and k141_101638_flag_1_multi_2_0000_len_3742_3 and k141_346078_flag_1_multi_2_0000_len_8508_3 and k141_414295_flag_1_multi_3_0000_len_6719_2) or (k141_101638_flag_1_multi_2_0000_len_3742_3 and k141_179670_flag_1_multi_2_0000_len_3389_2 and k141_346078_flag_1_multi_2_0000_len_8508_3 and k141_414295_flag_1_multi_3_0000_len_6719_2) or (k141_101638_flag_1_multi_2_0000_len_3742_3 and k141_346078_flag_1_multi_2_0000_len_8508_3 and k141_346078_flag_1_multi_2_0000_len_8508_4 and k141_414295_flag_1_multi_3_0000_len_6719_2).
- H+ [periplasm] + L-Threonine [cytosol] -> H+ [cytosol] + L-Threonine [periplasm]. L-threonine efflux transport via proton antiport (periplasm), encoded by k141_224841_flag_1_multi_3_0000_len_2088_2.